AGORA2 Streptococcus pneumoniae NP112: Fructose and mannose metabolism
Organism: Streptococcus pneumoniae NP112
7 reactions and 8 genes.

1. D-Fructose 1-Phosphate D-Glyceraldehyde-3-Phosphate-Lyase, EC 4.1.2.13
   D-Fructose 1-phosphate <=> Dihydroxyacetone phosphate + D-Glyceraldehyde  (cytosol)
   Genes: SPAR141_RS05705
   Rhea 30854; KEGG R02568; MetaNetX MNXR99460

2. L-fucose isomerase, EC 5.3.1.25
   L-fucose <=> L-fuculose  (cytosol)
   Genes: SPAR141_RS13135
   MetaNetX MNXR2192

3. L-fuculokinase, EC 2.7.1.51
   ATP + L-fuculose => ADP + L-Fuculose 1-phosphate + proton  (cytosol)
   Genes: SPAR141_RS13180
   MetaNetX MNXR2193

4. Hexokinase (D-Fructose:ATP), EC 2.7.1.1, 2.7.1.4
   ATP + D-Fructose => ADP + D-Fructose 6-phosphate + proton  (cytosol)
   Genes: SPAR141_RS10885
   KEGG R00867; MetaNetX MNXR100614

5. mannitol-1-phosphate 5-dehydrogenase, EC 1.1.1.17
   D-Mannitol 1-phosphate + Nicotinamide adenine dinucleotide <=> D-Fructose 6-phosphate + proton + Nicotinamide adenine dinucleotide - reduced  (cytosol)
   Genes: SPAR141_RS04815
   MetaNetX MNXR83262

6. Mannose-6-Phosphate Isomerase, EC 5.3.1.8
   D-Mannose 6-phosphate <=> D-Fructose 6-phosphate  (cytosol)
   Genes: SPAR141_RS06280
   KEGG R01819; MetaNetX MNXR101382

7. Alpha-galactosidase (EC 3.2.1.22)
   Water + mannotriose (beta-1,4) <=> D-Galactose + Melibiose  (cytosol)
   Genes: SPAR141_RS11650 or SPAR141_RS13150
   MetaNetX MNXR79744

Genes: SPAR141_RS05705, SPAR141_RS13135, SPAR141_RS13180, SPAR141_RS10885, SPAR141_RS04815, SPAR141_RS06280, SPAR141_RS11650, SPAR141_RS13150